Cardiolipin Biosynthesis CL(18:1(9Z)/22:5(4Z,7Z,10Z,13Z,16Z)/16:0/16:0) (SMP0215926, PW217619)

Organism: Homo sapiens
Category: Metabolite Pathway / Metabolic

Description:
Cardiolipin (CL) is an important component of the inner mitochondrial membrane where it constitutes about 20% of the total lipid composition. It is essential for the optimal function of numerous enzymes that are involved in mitochondrial energy metabolism (Wikipedia). Cardiolipin biosynthesis occurs mainly in the mitochondria, but there also exists an alternative synthesis route for CDP-diacylglycerol that takes place in the endoplasmic reticulum. This second route may supplement this pathway. All membrane-localized enzymes are coloured dark green in the image. First, dihydroxyacetone phosphate (or glycerone phosphate) from glycolysis is used by the cytosolic enzyme glycerol-3-phosphate dehydrogenase [NAD(+)] to synthesize sn-glycerol 3-phosphate. Second, the mitochondrial outer membrane enzyme glycerol-3-phosphate acyltransferase esterifies an acyl-group to the sn-1 position of sn-glycerol 3-phosphate to form 1-acyl-sn-glycerol 3-phosphate (lysophosphatidic acid or LPA). Third, the enzyme 1-acyl-sn-glycerol-3-phosphate acyltransferase converts LPA into phosphatidic acid (PA or 1,2-diacyl-sn-glycerol 3-phosphate) by esterifying an acyl-group to the sn-2 position of the glycerol backbone. PA is then transferred to the inner mitochondrial membrane to continue cardiolipin synthesis. Fourth, magnesium-dependent phosphatidate cytidylyltransferase catalyzes the conversion of PA into CDP-diacylglycerol. Fifth, CDP-diacylglycerol--glycerol-3-phosphate 3-phosphatidyltransferase synthesizes phosphatidylglycerophosphate (PGP). Sixth, phosphatidylglycerophosphatase and protein-tyrosine phosphatase dephosphorylates PGP to form phosphatidylglycerol (PG). Last, cardiolipin synthase catalyzes the synthesis of cardiolipin by transferring a phosphatidyl group from a second CDP-diacylglycerol to PG. It requires a divalent metal cation cofactor.

Reactions among these elements:
1. Dihydroxyacetone phosphate + NADH => Glycerol 3-phosphate + NAD; enzyme: Glycerol-3-phosphate dehydrogenase [NAD(+)], cytoplasmic (GPD1)
2. Oleoyl-CoA + Glycerol 3-phosphate => Coenzyme A + LysoPA(18:1(9Z)/0:0); enzyme: Glycerol-3-phosphate acyltransferase (GPAM), glycerol-3-phosphate acyltransferase
3. LysoPA(18:1(9Z)/0:0) + Osbondoyl-CoA => PA(18:1(9Z)/22:5(4Z,7Z,10Z,13Z,16Z)) + Coenzyme A; enzyme: 1-Acyl-sn-glycerol-3-phosphate acyltransferase epsilon (AGPAT5)
4. Cytidine triphosphate + PA(18:1(9Z)/22:5(4Z,7Z,10Z,13Z,16Z)) => Pyrophosphate + CDP-DG(18:1(9Z)/22:5(4Z,7Z,10Z,13Z,16Z)); enzyme: Phosphatidate cytidylyltransferase 2 (CDS2)
5. CDP-DG(18:1(9Z)/22:5(4Z,7Z,10Z,13Z,16Z)) + Glycerol 3-phosphate => PGP(18:1(9Z)/22:5(4Z,7Z,10Z,13Z,16Z)) + Cytidine monophosphate; enzyme: CDP-diacylglycerol--glycerol-3-phosphate 3-phosphatidyltransferase, mitochondrial (PGS1)

Proteins:
Glycerol-3-phosphate dehydrogenase [NAD(+)], cytoplasmic (GPD1, P21695); 1-Acyl-sn-glycerol-3-phosphate acyltransferase epsilon (AGPAT5, Q9NUQ2); Phosphatidate cytidylyltransferase 2 (CDS2, O95674); CDP-diacylglycerol--glycerol-3-phosphate 3-phosphatidyltransferase, mitochondrial (PGS1, Q32NB8); Phosphatidylglycerophosphatase and protein-tyrosine phosphatase 1 (PTPMT1, Q8WUK0); Cardiolipin synthase (CRLS1, Q9UJA2); Glycerol-3-phosphate acyltransferase

Genes in the diagram:
GPAM

Metabolites:
CDP-DG(16:0/16:0); CDP-DG(18:1(9Z)/22:5(4Z,7Z,10Z,13Z,16Z)); Coenzyme A; Cytidine monophosphate; Cytidine triphosphate; Dihydroxyacetone phosphate; Glycerol 3-phosphate; Hydrogen Ion; LysoPA(18:1(9Z)/0:0); NAD; NADH; Oleoyl-CoA; Osbondoyl-CoA; PA(18:1(9Z)/22:5(4Z,7Z,10Z,13Z,16Z)); PG(16:0/16:0); PGP(18:1(9Z)/22:5(4Z,7Z,10Z,13Z,16Z)); Phosphate; Pyrophosphate; Water

References:
PMID 16678169, PMID 21173190, PMID 22409430, PMID 18238778, PMID 16460752, PMID 24549054, PMID 7772607, PMID 14702039, PMID 17974005